# Base excision repair - Staphylococcus aureus subsp. aureus NCTC8325
KEGG pathway sao03410
Organism: Staphylococcus aureus subsp. aureus NCTC8325 (Prokaryotes > Bacteria > Bacilli > Staphylococcus)
Projected from a reference pathway through KEGG orthologs, so not all of it need apply to this organism.
Class: Genetic Information Processing > Replication and repair

Base excision repair (BER) is the predominant DNA damage repair pathway for the processing of small base lesions, derived from oxidation and alkylation damages. BER is normally defined as DNA repair initiated by lesion-specific DNA glycosylases and completed by either of the two sub-pathways: short-patch BER where only one nucleotide is replaced and long-patch BER where 2-13 nucleotides are replaced. Each sub-pathway of BER relies on the formation of protein complexes that assemble at the site of the DNA lesion and facilitate repair in a coordinated fashion. This process of complex formation appears to provide an increase in specificity and efficiency to the BER pathway, thereby facilitating the maintenance of genome integrity by preventing the accumulation of highly toxic repair intermediates.

Genes
  SAOUHSC_01469: endonuclease III [K10773; EC 3.2.2.-, 4.2.99.18]
  SAOUHSC_00564: uracil-DNA glycosylase [K03648; EC 3.2.2.27]
  SAOUHSC_02005: A/G-specific adenine glycosylase [K03575; EC 3.2.2.31]
  SAOUHSC_02621: DNA-3-methyladenine glycosylase [K03652; EC 3.2.2.21]
  SAOUHSC_01796: formamidopyrimidine-DNA glycosylase [K10563; EC 3.2.2.23, 4.2.99.18]
  SAOUHSC_01768: hypothetical protein [K01246; EC 3.2.2.20]
  SAOUHSC_01658: endonuclease IV [K01151; EC 3.1.21.2]
  SAOUHSC_01797: DNA polymerase I [K02335; EC 2.7.7.7]
  SAOUHSC_01744: hypothetical protein [K07462; EC 3.1.-.-]
  SAOUHSC_02122: NAD-dependent DNA ligase [K01972; EC 6.5.1.2]
